1241616.6 (emmamglass/PATHGENN): Butanoate metabolism
Organism: Staphylococcus aureus subsp. aureus DSM 20231
6 reactions and 5 genes.
The model file names no subsystems; reactions are grouped by the subsystem or pathway that their identifiers have in BiGG, VMH, KEGG or MetaCyc, so a group may be only a fragment of its pathway.
The model names genes by KEGG entries, such as sau:SA2394. These are probably homologs, not this organism's own genes.

- H+ + (2S)-2-hydroxy-2-methyl-3-oxobutanoate => (-)-acetoin + CO2 in the cytosol. (S)-2-Hydroxy-2-Methyl-3-Oxobutanoate Carboxy-Lyase (EC 4.1.1.5), encoded by sau:SA2394 or sau:SA2007.
- NAD + (-)-acetoin <=> NADH + H+ + DTYL in the cytosol. (R)-Acetoin:NAD+ oxidoreductase (EC 1.1.1.303), encoded by sau:SA0122.
- ACTN + NAD <=> DTYL + NADH + H+ in the cytosol. Acetoin:NAD+ oxidoreductase (EC 1.1.1.-, 1.1.1.304, 1.1.1.5), encoded by sau:SA0122 or sav:SAV2472.
- Butanal + NAD + CoA <=> Butyryl-CoA + NADH + H+ in the cytosol. butanal dehydrogenase (EC 1.2.1.10, 1.2.1.57, 1.2.1.87), encoded by sac:SACOL0135.
- (S,S)-2,3-Butanediol + NAD <=> NADH + H+ + ACTN in the cytosol. (S,S)-Butane-2,3-diol:NAD+ oxidoreductase (EC 1.1.1.76), encoded by sau:SA0122 or sav:SAV2472.
- BDOH + NAD <=> NADH + H+ + ACTN in the cytosol. (R,R)-Butane-2,3-diol:NAD+ oxidoreductase (EC 1.1.1.4), encoded by sau:SA0122.

Genes: sau:SA2394, sau:SA2007, sac:SACOL0135, sau:SA0122, sav:SAV2472